# Biosynthesis of secondary metabolites - Streptomyces solicathayae (part 2 of 2)
KEGG pathway ssli01110
Organism: Streptomyces solicathayae (Prokaryotes > Bacteria > Actinomycetota > Streptomyces)
Genes are placed on KEGG's reference pathway by orthology. The organism may not use every step.
Only part of this genome's gene assignments is listed here.

Further reactions:
Fe-coproporphyrin III <=> Heme. Fe-coproporphyrin III + 2 Hydrogen peroxide <=> Heme + 2 CO2 + 4 H2O (R11522, EC 1.3.98.5). Catalysed by hydrogen peroxide-dependent heme synthase: hemQ (R2D22_08845).
L-Arogenate <=> L-Phenylalanine. L-Arogenate <=> L-Phenylalanine + H2O + CO2 (R00691, EC 4.2.1.51). Catalysed by prephenate dehydratase: pheA.
Ultra-long-chain mono-unsaturated trans-2-enoyl-[acyl-carrier protein] <=> Ultra-long-chain mono-unsaturated acyl-[acyl-carrier protein]. Ultra-long-chain mono-unsaturated acyl-[acyl-carrier protein] + NAD+ <=> Ultra-long-chain mono-unsaturated trans-2-enoyl-[acyl-carrier protein] + NADH + H+ (R13269, EC 1.3.1.118). Catalysed by meromycolic acid enoyl-[acyl-carrier protein] reductase: fabI (R2D22_28830).
Ultra-long-chain di-unsaturated trans-2-enoyl-[acyl-carrier protein] <=> Ultra-long-chain di-unsaturated acyl-[acyl-carrier protein]. Ultra-long-chain di-unsaturated acyl-[acyl-carrier protein] + NAD+ <=> Ultra-long-chain di-unsaturated trans-2-enoyl-[acyl-carrier protein] + NADH + H+ (R13273, EC 1.3.1.118). Catalysed by meromycolic acid enoyl-[acyl-carrier protein] reductase: fabI.
Malonyl-CoA <=> 3,5-Dihydroxyphenylacetyl-CoA. 4 Malonyl-CoA <=> 3,5-Dihydroxyphenylacetyl-CoA + 3 CoA + 4 CO2 + H2O (R06625, EC 2.3.1.246). Catalysed by 3,5-dihydroxyphenylacetyl-CoA synthase: dpgA (R2D22_32375).
3,5-Dihydroxyphenylacetyl-CoA <=> 3,5-Dihydroxyphenylglyoxylate. 3,5-Dihydroxyphenylacetyl-CoA + Oxygen <=> 3,5-Dihydroxyphenylglyoxylate + CoA (R06624, EC 1.13.11.80). Catalysed by (3,5-dihydroxyphenyl)acetyl-CoA 1,2-dioxygenase: dpgC (R2D22_32385).
Acetaldehyde <=> Acetate. Acetaldehyde + NAD+ + H2O <=> Acetate + NADH + H+ (R00710, EC 1.2.1.3). Catalysed by aldehyde dehydrogenase (NAD+): R2D22_16720.
Acetate <=> Acetyl-CoA. ATP + Acetate + CoA <=> AMP + Diphosphate + Acetyl-CoA (R00235, EC 6.2.1.1). Catalysed by acetyl-CoA synthetase: R2D22_07620.
Propanoyl-CoA + Acetyl-CoA <=> 2-Methylacetoacetyl-CoA. Propanoyl-CoA + Acetyl-CoA <=> CoA + 2-Methylacetoacetyl-CoA (R00927, EC 2.3.1.16). Catalysed by acetyl-CoA acyltransferase: R2D22_31445.
cis-beta-D-Glucosyl-2-hydroxycinnamate <=> cis-2-Hydroxycinnamate. cis-beta-D-Glucosyl-2-hydroxycinnamate + H2O <=> cis-2-Hydroxycinnamate + D-Glucose (R04998, EC 3.2.1.21). Catalysed by beta-glucosidase: R2D22_31495.
Acetaldehyde <=> Acetate. Acetaldehyde + NADP+ + H2O <=> Acetate + NADPH + H+ (R00711, EC 1.2.1.-). Catalysed by aldehyde dehydrogenase: R2D22_02270.
Malonyl-CoA <=> Dodecanoyl-[acyl-carrier protein]. Malonyl-CoA + Acetyl-CoA <=> Dodecanoyl-[acyl-carrier protein] (R11671). Catalysed by 3-oxoacyl-[acyl-carrier protein] reductase: R2D22_15920, fabG (R2D22_28825).
Octaketide bicyclic intermediate <=> (R)-Chiral alcohol. Octaketide bicyclic intermediate + NADPH + H+ <=> (R)-Chiral alcohol + NADP+ (R09309, EC 1.1.1.-). Catalysed by ketoreductase RED2: R2D22_28430.
(R)-Chiral alcohol <=> (R)-Hemiketal (R09310). Catalysed by ketoreductase RED2: R2D22_28430.
L-Aspartate <=> Oxaloacetate. L-Aspartate + 2-Oxoglutarate <=> Oxaloacetate + L-Glutamate (R00355, EC 2.6.1.1). Catalysed by aspartate aminotransferase: R2D22_15350.
Phosphoenolpyruvate + Glycerone <=> Pyruvate + Glycerone phosphate (R01012, EC 2.7.1.121). Catalysed by phosphoenolpyruvate---glycerone phosphotransferase subunit DhaK: dhaK (R2D22_33640).
Pyruvate <=> Phosphoenolpyruvate. ATP + Pyruvate <=> ADP + Phosphoenolpyruvate (R00200, EC 2.7.1.40). Catalysed by pyruvate kinase: pyk (R2D22_11565), pyk (R2D22_27900).
Pyruvate <=> Acetyl-CoA. Pyruvate + CoA + NAD+ <=> Acetyl-CoA + CO2 + NADH + H+ (R00209, EC 1.2.1.104). Catalysed by pyruvate dehydrogenase E1 component subunit alpha: pdhA (R2D22_34075); pyruvate dehydrogenase E1 component: aceE (R2D22_25600), aceE (R2D22_26765); dihydrolipoyl dehydrogenase: lpdA; pyruvate dehydrogenase E2 component (dihydrolipoyllysine-residue acetyltransferase): R2D22_34065.
Sinapyl alcohol <=> Syringyl lignin (R03919, EC 1.11.1.21). Catalysed by catalase-peroxidase: katG (R2D22_05170), katG (R2D22_05770).
Dopamine <=> 3,4-Dihydroxyphenylacetaldehyde. Dopamine + H2O + Oxygen <=> 3,4-Dihydroxyphenylacetaldehyde + Ammonia + Hydrogen peroxide (R04300, EC 1.4.3.21). Catalysed by primary-amine oxidase: R2D22_08410.
3-(4-Hydroxyphenyl)pyruvate <=> (S)-4-Hydroxymandelate. 3-(4-Hydroxyphenyl)pyruvate + Oxygen <=> (S)-4-Hydroxymandelate + CO2 (R06632, EC 1.13.11.46). Catalysed by 4-hydroxymandelate synthase: hppD (R2D22_32360).
L-Tyrosine <=> 3-(4-Hydroxyphenyl)pyruvate. L-Tyrosine + 2-Oxoglutarate <=> 3-(4-Hydroxyphenyl)pyruvate + L-Glutamate (R00734, EC 2.6.1.1). Catalysed by aspartate aminotransferase: R2D22_15350.
Coniferyl alcohol <=> Guaiacyl lignin (R02596, EC 1.11.1.21). Catalysed by catalase-peroxidase: katG.
4-Coumaryl alcohol <=> p-Hydroxyphenyl lignin (R04007, EC 1.11.1.21). Catalysed by catalase-peroxidase: katG.
Dimethylallyl diphosphate <=> tRNA containing 6-isopentenyladenosine. Dimethylallyl diphosphate + tRNA adenine <=> Diphosphate + tRNA containing 6-isopentenyladenosine (R01122, EC 2.5.1.75). Catalysed by tRNA dimethylallyltransferase: miaA (R2D22_09905).
3-[(1-Carboxyvinyl)oxy]benzoate <=> 6-Amino-6-deoxyfutalosine. S-Adenosyl-L-methionine + 3-[(1-Carboxyvinyl)oxy]benzoate + H2O <=> 6-Amino-6-deoxyfutalosine + L-Methionine + HCO3- (R10667, EC 2.5.1.120). Catalysed by aminodeoxyfutalosine synthase: mqnE (R2D22_15980).
Dehypoxanthine futalosine <=> Cyclic dehypoxanthine futalosine. Dehypoxanthine futalosine + S-Adenosyl-L-methionine <=> Cyclic dehypoxanthine futalosine + 5'-Deoxyadenosine + L-Methionine (R08588, EC 1.21.98.1). Catalysed by cyclic dehypoxanthinyl futalosine synthase: mqnC (R2D22_15855).
Menaquinone <=> Menaquinol. Menaquinone + H+ + NADH <=> Menaquinol + NAD+ (R02964, EC 1.6.5.2). Catalysed by NAD(P)H dehydrogenase (quinone): wrbA (R2D22_19245).
Phenazine-1-carboxylate <=> 1-Hydroxyphenazine. Phenazine-1-carboxylate + NADH + Oxygen + H+ <=> 1-Hydroxyphenazine + NAD+ + CO2 + H2O (R11578, EC 1.14.13.218). Catalysed by 5-methylphenazine-1-carboxylate 1-monooxygenase: R2D22_09330.
Phylloquinol <=> Phylloquinone. Phylloquinone + NADH + H+ <=> Phylloquinol + NAD+ (R03816, EC 1.6.5.2). Catalysed by NAD(P)H dehydrogenase (quinone): wrbA.
2-Oxoglutarate <=> Succinyl-CoA. 2-Oxoglutarate + CoA + NAD+ <=> Succinyl-CoA + CO2 + NADH + H+ (R08549, EC 1.2.1.105). Catalysed by dihydrolipoyl dehydrogenase: lpdA.
L-Glutamate <=> 2-Oxoglutarate. 2 L-Glutamate + NADP+ <=> L-Glutamine + 2-Oxoglutarate + NADPH + H+ (R00114, EC 1.4.1.13). Catalysed by glutamate synthase (NADPH) large chain: gltB (R2D22_27590).
L-Glutamate <=> L-Glutamyl 5-phosphate. ATP + L-Glutamate <=> ADP + L-Glutamyl 5-phosphate (R00239, EC 2.7.2.11). Catalysed by glutamate 5-kinase: proB (R2D22_24715).
N-Acetyl-L-glutamate <=> N-Acetyl-L-glutamate 5-phosphate. ATP + N-Acetyl-L-glutamate <=> ADP + N-Acetyl-L-glutamate 5-phosphate (R02649, EC 2.7.2.8). Catalysed by acetylglutamate kinase: argB (R2D22_30220).
Uroporphyrinogen I <=> Coproporphyrinogen I. Uroporphyrinogen I <=> Coproporphyrinogen I + 4 CO2 (R04972, EC 4.1.1.37). Catalysed by uroporphyrinogen decarboxylase: hemE.
Coproporphyrinogen III <=> Coproporphyrin III. Coproporphyrinogen III + 3 Oxygen <=> Coproporphyrin III + 3 Hydrogen peroxide (R04178, EC 1.3.3.15). Catalysed by protoporphyrinogen/coproporphyrinogen III oxidase: hemG.
Protoporphyrin <=> Magnesium protoporphyrin. ATP + Protoporphyrin + Magnesium cation + H2O <=> ADP + Orthophosphate + Magnesium protoporphyrin + 2 H+ (R03877, EC 6.6.1.1). Catalysed by magnesium chelatase subunit D: R2D22_28610.
3-Phospho-D-glycerate <=> 3-Phosphonooxypyruvate. 3-Phospho-D-glycerate + NAD+ <=> 3-Phosphonooxypyruvate + NADH + H+ (R01513, EC 1.1.1.95). Catalysed by D-3-phosphoglycerate dehydrogenase / 2-oxoglutarate reductase: serA (R2D22_11130).
L-Serine <=> O-Phospho-L-serine. O-Phospho-L-serine + H2O <=> L-Serine + Orthophosphate (R00582, EC 3.1.3.3). Catalysed by phosphoserine phosphatase: serB (R2D22_28865).
O-Phospho-L-serine <=> 3-Phosphonooxypyruvate. O-Phospho-L-serine + 2-Oxoglutarate <=> 3-Phosphonooxypyruvate + L-Glutamate (R04173, EC 2.6.1.52). Catalysed by phosphoserine aminotransferase: serC (R2D22_20865).
L-Cystathionine <=> L-Cysteine. L-Cystathionine + H2O <=> L-Cysteine + Ammonia + 2-Oxobutanoate (R01001, EC 4.4.1.1). Catalysed by cystathionine gamma-lyase: R2D22_18595.
L-Homocysteine <=> L-Methionine. 5-Methyltetrahydrofolate + L-Homocysteine <=> Tetrahydrofolate + L-Methionine (R00946, EC 2.1.1.13). Catalysed by 5-methyltetrahydrofolate--homocysteine methyltransferase: metH (R2D22_29820).
2-(2'-Methylthio)ethylmalic acid <=> 3-(2'-Methylthio)ethylmalic acid (R08620, EC 4.2.1.170). Catalysed by 3-isopropylmalate/(R)-2-methylmalate dehydratase large subunit: leuC.
L-Homocysteine <=> L-Methionine. S-Methyl-L-methionine + L-Homocysteine <=> 2 L-Methionine (R11063, EC 2.1.1.10). Catalysed by homocysteine S-methyltransferase: mmuM (R2D22_09090).
2-Phospho-D-glycerate <=> Phosphoenolpyruvate. 2-Phospho-D-glycerate <=> Phosphoenolpyruvate + H2O (R00658, EC 4.2.1.11). Catalysed by enolase 1/2/3: eno (R2D22_22335), eno (R2D22_34275).
Ammonia <=> L-Glutamine. L-Glutamine + H2O <=> L-Glutamate + Ammonia (R00256, EC 3.5.1.2, 6.3.5.5). Catalysed by carbamoyl-phosphate synthase large subunit: carB; carbamoyl-phosphate synthase small subunit: carA; phosphoribosylformylglycinamidine synthase subunit PurQ / glutaminase: purQ (R2D22_19435).
ATP + Glycerol <=> ADP + sn-Glycerol 3-phosphate (R00847, EC 2.7.1.30). Catalysed by glycerol kinase: glpK (R2D22_29805), glpK (R2D22_31125).
Links D-Glyceraldehyde and D-Glycerate. D-Glyceraldehyde + NAD+ + H2O <=> D-Glycerate + NADH + H+ (R01752, EC 1.2.1.3). Catalysed by aldehyde dehydrogenase (NAD+): R2D22_16720.
CDP-diacylglycerol <=> Phosphatidylserine. CDP-diacylglycerol + L-Serine <=> CMP + Phosphatidylserine (R01800, EC 2.7.8.8). Catalysed by CDP-diacylglycerol---serine O-phosphatidyltransferase: pssA (R2D22_07020).
ADP <=> ATP. ATP + NDP <=> ADP + Nucleoside triphosphate (R00331, EC 2.7.4.6). Catalysed by nucleoside-diphosphate kinase: ndk (R2D22_24575).
L-Ornithine <=> L-Glutamate 5-semialdehyde. L-Ornithine + 2-Oxoglutarate <=> L-Glutamate 5-semialdehyde + L-Glutamate (R00667, EC 2.6.1.13). Catalysed by ornithine--oxo-acid transaminase: R2D22_06100, rocD (R2D22_14600).
N-Acetyl-L-glutamate 5-semialdehyde <=> N-Acetyl-L-glutamate 5-phosphate. N-Acetyl-L-glutamate 5-semialdehyde + Orthophosphate + NADP+ <=> N-Acetyl-L-glutamate 5-phosphate + NADPH + H+ (R03443, EC 1.2.1.38). Catalysed by N-acetyl-gamma-glutamyl-phosphate reductase: argC (R2D22_30210).
N-Methylputrescine <=> 1-Methylpyrrolinium. N-Methylputrescine + Oxygen + H+ <=> 1-Methylpyrrolinium + Hydrogen peroxide + Ammonia (R04027, EC 1.4.3.21). Catalysed by primary-amine oxidase: R2D22_08410.
D-Ribulose 5-phosphate <=> D-Xylulose 5-phosphate (R01529, EC 5.1.3.1). Catalysed by ribulose-phosphate 3-epimerase: rpe (R2D22_30795).
2-Polyprenyl-6-methoxy-1,4-benzoquinone <=> 2-Polyprenyl-3-methyl-6-methoxy-1,4-benzoquinone. 2-Polyprenyl-6-methoxy-1,4-benzoquinone + S-Adenosyl-L-methionine <=> 2-Polyprenyl-3-methyl-6-methoxy-1,4-benzoquinone + S-Adenosyl-L-homocysteine (R08774). Catalysed by demethylmenaquinone methyltransferase / 2-methoxy-6-polyprenyl-1,4-benzoquinol methylase: R2D22_15830.
D-Fructose 6-phosphate <=> D-Fructose 1,6-bisphosphate. ATP + D-Fructose 6-phosphate <=> ADP + D-Fructose 1,6-bisphosphate (R00756, EC 2.7.1.11). Catalysed by ATP-dependent phosphofructokinase / diphosphate-dependent phosphofructokinase: R2D22_27085.
D-Glyceraldehyde 3-phosphate <=> Glycerone phosphate (R01015, EC 5.3.1.1). Catalysed by triosephosphate isomerase (TIM): tpiA (R2D22_28255).
D-Glyceraldehyde 3-phosphate + D-Fructose 6-phosphate <=> D-Erythrose 4-phosphate + D-Xylulose 5-phosphate. D-Fructose 6-phosphate + D-Glyceraldehyde 3-phosphate <=> D-Erythrose 4-phosphate + D-Xylulose 5-phosphate (R01067, EC 2.2.1.1). Catalysed by transketolase: R2D22_05730.
D-Glyceraldehyde 3-phosphate + Sedoheptulose 7-phosphate <=> D-Xylulose 5-phosphate + D-Ribose 5-phosphate. Sedoheptulose 7-phosphate + D-Glyceraldehyde 3-phosphate <=> D-Ribose 5-phosphate + D-Xylulose 5-phosphate (R01641, EC 2.2.1.1). Catalysed by transketolase: R2D22_05730.
D-Glyceraldehyde 3-phosphate + Sedoheptulose 7-phosphate <=> D-Erythrose 4-phosphate + D-Fructose 6-phosphate. Sedoheptulose 7-phosphate + D-Glyceraldehyde 3-phosphate <=> D-Erythrose 4-phosphate + D-Fructose 6-phosphate (R08575, EC 2.2.1.2). Catalysed by transaldolase: tal (R2D22_28305).
D-Fructose 6-phosphate <=> D-Fructose 1,6-bisphosphate. D-Fructose 1,6-bisphosphate + H2O <=> D-Fructose 6-phosphate + Orthophosphate (R00762, EC 3.1.3.11). Catalysed by fructose-1,6-bisphosphatase II: glpX (R2D22_13235).
D-Fructose 6-phosphate <=> D-Fructose 1,6-bisphosphate. Diphosphate + D-Fructose 6-phosphate <=> Orthophosphate + D-Fructose 1,6-bisphosphate (R00764, EC 2.7.1.90). Catalysed by ATP-dependent phosphofructokinase / diphosphate-dependent phosphofructokinase: R2D22_27085.
2-Oxoadipate <=> Glutaryl-CoA. 2-Oxoadipate + CoA + NAD+ <=> Glutaryl-CoA + CO2 + NADH + H+ (R01933, EC 1.2.1.-). Catalysed by dihydrolipoyl dehydrogenase: lpdA.
Indole <=> L-Tryptophan. L-Serine + Indole <=> L-Tryptophan + H2O (R00674, EC 4.2.1.20). Catalysed by tryptophan synthase alpha chain: trpA.
L-Arginine <=> Urea + L-Ornithine. L-Arginine + H2O <=> L-Ornithine + Urea (R00551, EC 3.5.3.1). Catalysed by arginase: R2D22_00490.
Agmatine <=> N-Carbamoylputrescine. Agmatine + H2O <=> N-Carbamoylputrescine + Ammonia (R01416, EC 3.5.3.12). Catalysed by agmatine deiminase: R2D22_07810.
(S)-Malate <=> Fumarate. (S)-Malate <=> Fumarate + H2O (R01082, EC 4.2.1.2). Catalysed by fumarate hydratase, class I: R2D22_13260.
alpha-D-Glucose 6-phosphate <=> beta-D-Glucose 6-phosphate (R02739, EC 5.3.1.9). Catalysed by glucose-6-phosphate isomerase: pgi (R2D22_28275).
beta-D-Glucose 6-phosphate <=> D-Glucono-1,5-lactone 6-phosphate. beta-D-Glucose 6-phosphate + NADP+ <=> D-Glucono-1,5-lactone 6-phosphate + NADPH + H+ (R02736, EC 1.1.1.363, 1.1.1.49). Catalysed by glucose-6-phosphate 1-dehydrogenase: zwf (R2D22_28300).
D-Glucono-1,5-lactone 6-phosphate <=> 6-Phospho-D-gluconate. D-Glucono-1,5-lactone 6-phosphate + H2O <=> 6-Phospho-D-gluconate (R02035, EC 3.1.1.31). Catalysed by 6-phosphogluconolactonase: pgl (R2D22_28290).
6-Phospho-D-gluconate <=> D-Ribulose 5-phosphate. 6-Phospho-D-gluconate + NADP+ <=> D-Ribulose 5-phosphate + CO2 + NADPH + H+ (R01528, EC 1.1.1.44). Catalysed by 6-phosphogluconate dehydrogenase: gnd (R2D22_18360).
6-Phospho-D-gluconate <=> D-Ribulose 5-phosphate. 6-Phospho-D-gluconate + NAD+ <=> D-Ribulose 5-phosphate + CO2 + NADH + H+ (R10221, EC 1.1.1.343). Catalysed by 6-phosphogluconate dehydrogenase: gnd.
beta-D-Glucose 6-phosphate <=> D-Glucono-1,5-lactone 6-phosphate. beta-D-Glucose 6-phosphate + NAD+ <=> D-Glucono-1,5-lactone 6-phosphate + NADH + H+ (R10907, EC 1.1.1.363). Catalysed by glucose-6-phosphate 1-dehydrogenase: zwf.
alpha-D-Glucose 6-phosphate <=> beta-D-Fructose 6-phosphate (R02740, EC 5.3.1.9). Catalysed by glucose-6-phosphate isomerase: pgi.
alpha-D-Glucose 6-phosphate <=> D-Fructose 6-phosphate (R13199, EC 5.3.1.9). Catalysed by glucose-6-phosphate isomerase: pgi.
D-Glucose 6-phosphate <=> D-Glucose. ATP + D-Glucose <=> ADP + D-Glucose 6-phosphate (R00299, EC 2.7.1.2). Catalysed by glucokinase: R2D22_20350, R2D22_27050.
D-Glucose 6-phosphate <=> D-Fructose 6-phosphate (R00771, EC 5.3.1.9). Catalysed by glucose-6-phosphate isomerase: pgi.
Starch <=> D-Glucose 1-phosphate. Starch + Orthophosphate <=> Amylose + D-Glucose 1-phosphate (R02111, EC 2.4.1.1). Catalysed by glycogen phosphorylase: glgP (R2D22_11455); 4-alpha-glucanotransferase: malQ (R2D22_24365).
Starch <=> Maltose + Dextrin. Starch <=> Dextrin + Maltose (R02112, EC 3.2.1.1). Catalysed by maltose alpha-D-glucosyltransferase / alpha-amylase: treS (R2D22_11465).
Maltodextrin <=> Maltose. Maltodextrin + H2O <=> Maltose (R11262, EC 3.2.1.1). Catalysed by maltose alpha-D-glucosyltransferase / alpha-amylase: treS.
O-Succinyl-L-homoserine <=> Succinate + L-Cystathionine. O-Succinyl-L-homoserine + L-Cysteine <=> L-Cystathionine + Succinate (R03260, EC 2.5.1.48). Catalysed by cystathionine gamma-synthase: R2D22_13850.
Succinate <=> Succinyl-CoA. ATP + Succinate + CoA <=> ADP + Orthophosphate + Succinyl-CoA (R00405, EC 6.2.1.5). Catalysed by succinyl-CoA synthetase alpha subunit: sucD (R2D22_14695); succinyl-CoA synthetase beta subunit: sucC (R2D22_14700).
Succinate <=> Fumarate. Quinone + Succinate <=> Hydroquinone + Fumarate (R02164, EC 1.3.5.1). Catalysed by succinate dehydrogenase flavoprotein subunit: R2D22_04665.
Penicillin <=> Penicilloic acid. Penicillin + H2O <=> Penicilloic acid (R06363, EC 3.5.2.6). Catalysed by beta-lactamase class A: bla (R2D22_04285).
Aminofructose 6-phosphate <=> Iminoerythrose 4-phosphate. Aminofructose 6-phosphate + D-Ribose 5-phosphate <=> Iminoerythrose 4-phosphate + Sedoheptulose 7-phosphate (R06590, EC 2.2.1.1). Catalysed by transketolase: R2D22_05730.
Cadaverine <=> 5-Aminopentanal. Cadaverine + H2O + Oxygen <=> 5-Aminopentanal + Ammonia + Hydrogen peroxide (R06740, EC 1.4.3.21). Catalysed by primary-amine oxidase: R2D22_08410.
IMP <=> 1-(5'-Phosphoribosyl)-5-formamido-4-imidazolecarboxamide. IMP + H2O <=> 1-(5'-Phosphoribosyl)-5-formamido-4-imidazolecarboxamide (R01127, EC 3.5.4.10). Catalysed by phosphoribosylaminoimidazolecarboxamide formyltransferase / IMP cyclohydrolase: purH (R2D22_14670).
Xanthosine 5'-phosphate <=> Xanthine. Xanthosine 5'-phosphate + Diphosphate <=> Xanthine + 5-Phospho-alpha-D-ribose 1-diphosphate (R02142, EC 2.4.2.8). Catalysed by hypoxanthine phosphoribosyltransferase: hpt (R2D22_16645).
Xanthosine 5'-phosphate <=> Xanthosine. Xanthosine 5'-phosphate + H2O <=> Xanthosine + Orthophosphate (R02719, EC 3.1.3.5). Catalysed by 5'/3'-nucleotidase: R2D22_07900.
Sulfate <=> Adenylyl sulfate. ATP + Sulfate <=> Diphosphate + Adenylyl sulfate (R00529, EC 2.7.7.4). Catalysed by sulfate adenylyltransferase subunit 2: cysD (R2D22_08315).
L-Asparagine <=> L-Aspartate. ATP + L-Aspartate + L-Glutamine + H2O <=> AMP + Diphosphate + L-Asparagine + L-Glutamate (R00578, EC 6.3.5.4). Catalysed by asparagine synthase (glutamine-hydrolysing): asnB (R2D22_03225), asnB (R2D22_23710), asnB (R2D22_33305).
5-Phosphoribosylamine <=> 5-Phospho-alpha-D-ribose 1-diphosphate. 5-Phosphoribosylamine + Diphosphate + L-Glutamate <=> L-Glutamine + 5-Phospho-alpha-D-ribose 1-diphosphate + H2O (R01072, EC 2.4.2.14). Catalysed by amidophosphoribosyltransferase: purF (R2D22_19475), purF (R2D22_33260).
beta-D-Glucose <=> beta-D-Glucose 6-phosphate. ATP + beta-D-Glucose <=> ADP + beta-D-Glucose 6-phosphate (R01600, EC 2.7.1.2). Catalysed by glucokinase: R2D22_20350, R2D22_27050.
alpha-D-Glucose <=> alpha-D-Glucose 6-phosphate. ATP + alpha-D-Glucose <=> ADP + alpha-D-Glucose 6-phosphate (R01786, EC 2.7.1.2). Catalysed by glucokinase: R2D22_20350, R2D22_27050.
Prunasin <=> Mandelonitrile. Prunasin + H2O <=> Mandelonitrile + D-Glucose (R02558, EC 3.2.1.21). Catalysed by beta-glucosidase: R2D22_31495.
Prunasin <=> Amygdalin. Prunasin + D-Glucose <=> Amygdalin + H2O (R02985, EC 3.2.1.21). Catalysed by beta-glucosidase: R2D22_31495.
5-Phosphoribosylamine <=> 5'-Phosphoribosylglycinamide. ATP + 5-Phosphoribosylamine + Glycine <=> ADP + Orthophosphate + 5'-Phosphoribosylglycinamide (R04144, EC 6.3.4.13). Catalysed by phosphoribosylamine---glycine ligase: purD (R2D22_19370).
5'-Phosphoribosylglycinamide <=> 5'-Phosphoribosyl-N-formylglycinamide. 10-Formyltetrahydrofolate + 5'-Phosphoribosylglycinamide <=> Tetrahydrofolate + 5'-Phosphoribosyl-N-formylglycinamide (R04325, EC 2.1.2.2). Catalysed by phosphoribosylglycinamide formyltransferase 1: purN (R2D22_14675).
5'-Phosphoribosyl-N-formylglycinamide <=> 2-(Formamido)-N1-(5'-phosphoribosyl)acetamidine. ATP + 5'-Phosphoribosyl-N-formylglycinamide + L-Glutamine + H2O <=> ADP + Orthophosphate + 2-(Formamido)-N1-(5'-phosphoribosyl)acetamidine + L-Glutamate (R04463, EC 6.3.5.3). Catalysed by phosphoribosylformylglycinamidine synthase subunit PurS: purS (R2D22_19430); phosphoribosylformylglycinamidine synthase subunit PurQ / glutaminase: purQ; phosphoribosylformylglycinamidine synthase subunit PurL: purL (R2D22_19440).
2-(Formamido)-N1-(5'-phosphoribosyl)acetamidine <=> Aminoimidazole ribotide. ATP + 2-(Formamido)-N1-(5'-phosphoribosyl)acetamidine <=> ADP + Orthophosphate + Aminoimidazole ribotide (R04208, EC 6.3.3.1). Catalysed by phosphoribosylformylglycinamidine cyclo-ligase: purM (R2D22_19480).
5-Carboxyamino-1-(5-phospho-D-ribosyl)imidazole <=> 1-(5-Phospho-D-ribosyl)-5-amino-4-imidazolecarboxylate (R07405, EC 5.4.99.18). Catalysed by 5-(carboxyamino)imidazole ribonucleotide mutase: purE (R2D22_22555).
1-(5-Phospho-D-ribosyl)-5-amino-4-imidazolecarboxylate <=> 1-(5'-Phosphoribosyl)-5-amino-4-(N-succinocarboxamide)-imidazole. ATP + 1-(5-Phospho-D-ribosyl)-5-amino-4-imidazolecarboxylate + L-Aspartate <=> ADP + Orthophosphate + 1-(5'-Phosphoribosyl)-5-amino-4-(N-succinocarboxamide)-imidazole (R04591, EC 6.3.2.6). Catalysed by phosphoribosylaminoimidazole-succinocarboxamide synthase: R2D22_19385.
1-(5'-Phosphoribosyl)-5-amino-4-(N-succinocarboxamide)-imidazole <=> 1-(5'-Phosphoribosyl)-5-amino-4-imidazolecarboxamide. 1-(5'-Phosphoribosyl)-5-amino-4-(N-succinocarboxamide)-imidazole <=> Fumarate + 1-(5'-Phosphoribosyl)-5-amino-4-imidazolecarboxamide (R04559, EC 4.3.2.2). Catalysed by adenylosuccinate lyase: purB (R2D22_31640).
1-(5'-Phosphoribosyl)-5-amino-4-imidazolecarboxamide <=> 1-(5'-Phosphoribosyl)-5-formamido-4-imidazolecarboxamide. 10-Formyltetrahydrofolate + 1-(5'-Phosphoribosyl)-5-amino-4-imidazolecarboxamide <=> Tetrahydrofolate + 1-(5'-Phosphoribosyl)-5-formamido-4-imidazolecarboxamide (R04560, EC 2.1.2.3). Catalysed by phosphoribosylaminoimidazolecarboxamide formyltransferase / IMP cyclohydrolase: purH.
2-Octaprenyl-6-methoxy-1,4-benzoquinone <=> 2-Octaprenyl-3-methyl-6-methoxy-1,4-benzoquinone. 2-Octaprenyl-6-methoxy-1,4-benzoquinone + S-Adenosyl-L-methionine <=> 2-Octaprenyl-3-methyl-6-methoxy-1,4-benzoquinone + S-Adenosyl-L-homocysteine (R04990). Catalysed by demethylmenaquinone methyltransferase / 2-methoxy-6-polyprenyl-1,4-benzoquinol methylase: R2D22_15830.
Diplopterol <=> Squalene. Squalene + H2O <=> Diplopterol (R07323, EC 4.2.1.129). Catalysed by squalene-hopene/tetraprenyl-beta-curcumene cyclase: shc (R2D22_06125).
Butanoyl-CoA <=> Crotonoyl-CoA. Butanoyl-CoA + NADP+ <=> Crotonoyl-CoA + NADPH + H+ (R09738, EC 1.3.1.86). Catalysed by crotonyl-CoA reductase: ccrA (R2D22_06990).
Links Very-long-chain acyl-[acyl-carrier protein] and Very-long-chain trans-2-enoyl-[acyl-carrier protein]. Very-long-chain acyl-[acyl-carrier protein] + NAD+ <=> Very-long-chain trans-2-enoyl-[acyl-carrier protein] + NADH + H+ (R13265, EC 1.3.1.118). Catalysed by meromycolic acid enoyl-[acyl-carrier protein] reductase: fabI.
UDP-glucose <=> D-Glucose 1-phosphate. UTP + D-Glucose 1-phosphate <=> Diphosphate + UDP-glucose (R00289, EC 2.7.7.9). Catalysed by UTP--glucose-1-phosphate uridylyltransferase: galU (R2D22_21810).
Sucrose <=> D-Fructose. Sucrose + H2O <=> D-Fructose + D-Glucose (R00801, EC 3.2.1.20). Catalysed by alpha-glucosidase: R2D22_26535.
alpha,alpha'-Trehalose 6-phosphate <=> alpha,alpha-Trehalose. alpha,alpha'-Trehalose 6-phosphate + H2O <=> alpha,alpha-Trehalose + Orthophosphate (R02778, EC 3.1.3.12). Catalysed by trehalose 6-phosphate phosphatase: otsB (R2D22_20365).
(S)-3-Methyl-2-oxopentanoic acid + Enzyme N6-(lipoyl)lysine <=> [Dihydrolipoyllysine-residue (2-methylpropanoyl)transferase] S-(2-methylbutanoyl)dihydrolipoyllysine + CO2 (R04225, EC 1.2.4.4). Catalysed by 2-oxoisovalerate dehydrogenase E1 component subunit alpha: pdhA (R2D22_18000), pdhA (R2D22_18085).
Enzyme N6-(dihydrolipoyl)lysine + NAD+ <=> Enzyme N6-(lipoyl)lysine + NADH + H+ (R07618, EC 1.8.1.4). Catalysed by dihydrolipoyl dehydrogenase: lpdA.
Long-chain acyl-[acyl-carrier protein] + NAD+ <=> Long-chain trans-2-enoyl-[acyl-carrier protein] + NADH + H+ (R13261, EC 1.3.1.118). Catalysed by meromycolic acid enoyl-[acyl-carrier protein] reductase: fabI.

Other genes on the map:
ppdK (R2D22_25155): pyruvate, orthophosphate dikinase [K01006; EC 2.7.9.1]
gntD (R2D22_32255): enduracididine beta-hydroxylase [K20157; EC 1.14.11.40]

Modules complete in this genome:
Valine/isoleucine biosynthesis, pyruvate => valine / 2-oxobutanoate => isoleucine (M00019)
Tryptophan biosynthesis, chorismate => tryptophan (M00023)
C10-C20 isoprenoid biosynthesis, bacteria (M00364)
C10-C20 isoprenoid biosynthesis, archaea (M00365)
Histidine biosynthesis, PRPP => histidine (M00026)
Heme biosynthesis, plants and bacteria, glutamate => heme (M00121)
C5 isoprenoid biosynthesis, non-mevalonate pathway (M00096)
Leucine biosynthesis, 2-oxoisovalerate => 2-oxoisocaproate (M00432)
Ornithine-ammonia cycle (M00978)
